Cofactor and Prosthetic Group Biosynthesis in Methanothrix soehngenii
Subsystem of Methanosaeta_concilii_constrained_20141020.1_ADP_reaction_Biomass_ATP - Copy (SystemsBioinformatics/pub-data), a genome-scale metabolic model of Methanothrix soehngenii. It holds 50 reactions and 44 genes.
The model file names no subsystems; reactions are grouped by the subsystem or pathway that their identifiers have in BiGG, VMH, KEGG or MetaCyc, so a group may be only a fragment of its pathway.

1. precorrin-6A reductase (CPC6R), EC 1.3.1.54
   cobalt-precorrin 6 + H+ + NADPH → cobalt-dihydro-precorrin 6 + NADP+  (cytosol)

2. dihydropteroate synthase (DHPS2), EC 2.5.1.15
   4-Aminobenzoate + 6-hydroxymethyl-dihydropterin pyrophosphate → Diphosphate + Dihydropteroate  (cytosol)
   Genes: SA0472

3. dihydrofolate synthase (DHFS), EC 6.3.2.12
   L-Glutamate + ATP + Dihydropteroate → Phosphate + H+ + ADP + 7,8-Dihydrofolate  (cytosol)
   Genes: SA1487

4. dihydrofolate reductase (DHFR), EC 1.5.1.3
   7,8-Dihydrofolate + NADPH + H+ ⇌ NADP+ + 5,6,7,8-Tetrahydrofolate  (cytosol)

5. thiazole phosphate synthesis (THZPSN)
   1-deoxy-D-xylulose 5-phosphate + ATP + L-Tyrosine + L-Cysteine → CO2 + 4-Methyl-5-(2-phosphoethyl)-thiazole + 4-Hydroxy-benzyl alcohol + L-Alanine + Diphosphate + H2O + H+ + AMP  (cytosol)
   Genes: Rv0417

6. thiamine-phosphate diphosphorylase (TMPPP), EC 2.5.1.3
   4-Methyl-5-(2-phosphoethyl)-thiazole + H+ + 2-Methyl-4-amino-5-hydroxymethylpyrimidine diphosphate → Diphosphate + Thiamin monophosphate  (cytosol)
   Genes: SA1894

7. porphobilinogen synthase (PPBNGS), EC 4.2.1.24
   2 5-Amino-4-oxopentanoate → 2 H2O + H+ + Porphobilinogen  (cytosol)
   Genes: SA1492

8. hydroxymethylbilane synthase (HMBS), EC 4.3.1.8
   H2O + 4 Porphobilinogen → Hydroxymethylbilane + 4 Ammonium  (cytosol)
   Genes: SA1494

9. uroporphyrinogen-III synthase (UPP3S), EC 4.2.1.75
   Hydroxymethylbilane → H2O + Uroporphyrinogen III  (cytosol)
   Genes: SA1493

10. uroporphyrinogen methyltransferase (UPP3MT), EC 2.1.1.107
   Uroporphyrinogen III + 2 S-Adenosyl-L-methionine → H+ + dihydrosirohydrochlorin + 2 S-Adenosyl-L-homocysteine  (cytosol)
   Genes: SA2186

11. sirohydrochlorin dehydrogenase (NAD) (SHCHD2), EC 1.3.1.76
   NAD+ + dihydrosirohydrochlorin → H+ + NADH + sirohydrochlorin  (cytosol)
   Genes: SA2412

12. sirohydrochlorin ferrochetalase (SHCHF), EC 4.99.1.4
   Fe2+ + sirohydrochlorin → 3 H+ + Siroheme  (cytosol)
   Genes: SA2412

13. FMN reductase (FMNRx2), EC 1.5.1.-, 1.5.1.38, 1.5.1.39
   NADPH + H+ + FMN → NADP+ + Reduced FMN  (cytosol)
   Genes: (b0937) or (b3844) or (b2764 and b2763)

14. Octaprenyl-hydroxybenzoate decarboxylase (OPHBDC), EC 4.1.1.98
   H+ + 3-Octaprenyl-4-hydroxybenzoate → CO2 + 2-Octaprenylphenol  (cytosol)
   Genes: HP0396

15. glutathione oxidoreductase (GTHOr), EC 1.8.1.7
   Oxidized glutathione + NADPH + H+ ⇌ 2 Reduced glutathione + NADP+  (cytosol)
   Genes: Rv2855

16. _2-octaprenyl-6-hydroxyphenol methylase (OHPHM), EC 2.1.1.222
   2-Octaprenyl-6-hydroxyphenol + S-Adenosyl-L-methionine → H+ + 2-Octaprenyl-6-methoxyphenol + S-Adenosyl-L-homocysteine  (cytosol)
   Genes: b2232

17. pyrimidine phosphatase (PMDPHT), EC 3.1.3.-, 3.1.3.104
   5-Amino-6-(5-phosphoribitylamino)uracil + H2O → 4-(1-D-Ribitylamino)-5-aminouracil + Phosphate  (cytosol)

18. riboflavin synthase (RBFSa), EC 2.5.1.9
   3,4-dihydroxy-2-butanone 4-phosphate + 4-(1-D-Ribitylamino)-5-aminouracil → 2 H2O + Phosphate + 6,7-Dimethyl-8-(1-D-ribityl)lumazine  (cytosol)
   Genes: SA1588

19. riboflavin synthase (RBFSb), EC 2.5.1.9
   2 6,7-Dimethyl-8-(1-D-ribityl)lumazine → Riboflavin + 4-(1-D-Ribitylamino)-5-aminouracil  (cytosol)
   Genes: SA1586

20. flavin reductase (FLVR), EC 1.5.1.30
   NADPH + H+ + Riboflavin → Reduced riboflavin + NADP+  (cytosol)
   Genes: SA2311

21. flavin reductase (NAD) (FLVRx), EC 1.5.1.30
   H+ + NADH + Riboflavin → Reduced riboflavin + NAD+  (cytosol)
   Genes: SA2311

22. aspartate 1-decarboxylase (ASP1DC), EC 4.1.1.11
   H+ + L-Aspartate → beta-Alanine + CO2  (cytosol)
   Genes: SA2390

23. pantothenate synthase (PANTS), EC 6.3.2.1
   (R)-Pantoate + ATP + beta-Alanine → (R)-Pantothenate + Diphosphate + AMP + H+  (cytosol)
   Genes: SA2391

24. pantothenate kinase (PNTK), EC 2.7.1.33
   ATP + (R)-Pantothenate → H+ + ADP + D-4-Phosphopantothenate  (cytosol)
   Genes: SA1439

25. phosphopantothenate-cysteine ligase (PPNCL2), EC 6.3.2.5
   CTP + D-4-Phosphopantothenate + L-Cysteine → Diphosphate + H+ + CMP + N-((R)-4-Phosphopantothenoyl)-L-cysteine  (cytosol)
   Genes: SA1054

26. phosphopantothenoylcysteine decarboxylase (PPCDC), EC 4.1.1.36
   H+ + N-((R)-4-Phosphopantothenoyl)-L-cysteine → CO2 + Pantetheine 4-phosphate  (cytosol)
   Genes: SA1054

27. pantetheine-phosphate adenylyltransferase (PTPATi), EC 2.7.7.3
   H+ + ATP + Pantetheine 4-phosphate → Diphosphate + Dephospho-CoA  (cytosol)
   Genes: SA0973

28. dephospho-CoA kinase (DPCOAK), EC 2.7.1.24
   Dephospho-CoA + ATP → H+ + ADP + CoA  (cytosol)
   Genes: SA1511

29. quinolinate synthase (QULNS), EC 2.5.1.72
   Dihydroxyacetone phosphate + Iminoaspartate → 2 H2O + Phosphate + Quinolinate  (cytosol)
   Genes: HP1356

30. nicotinate-nucleotide diphosphorylase (carboxylating) (NNDPR), EC 2.4.2.19
   5-Phospho-alpha-D-ribose 1-diphosphate + Quinolinate + 2 H+ → Diphosphate + CO2 + Nicotinate D-ribonucleotide  (cytosol)
   Genes: HP1355

31. nicotinamide-nucleotide adenylyltransferase (NMNAT), EC 2.7.7.1
   H+ + ATP + NMN → Diphosphate + NAD+  (cytosol)
   Genes: HP1337

32. _2-dehydropantoate 2-reductase (DPR), EC 1.1.1.169
   2-Dehydropantoate + NADPH + H+ → (R)-Pantoate + NADP+  (cytosol)
   Genes: SA2232 or SA2393

33. NAD kinase (NADK), EC 2.7.1.23
   NAD+ + ATP → H+ + ADP + NADP+  (cytosol)
   Genes: SA0865

34. Adenosyl cobinamide phosphate guanyltransferase (ACBIPGT), EC 2.7.7.62
   H+ + Adenosyl cobinamide phosphate + GTP → Diphosphate + Adenosine-GDP-cobinamide  (cytosol)
   Genes: Rv0254c

35. precorrin-2 C20-methyltransferase (CPC2MT), EC 2.1.1.130
   cobalt-precorrin 2 + S-Adenosyl-L-methionine → H+ + cobalt-precorrin 3 + S-Adenosyl-L-homocysteine  (cytosol)
   Genes: Rv2066

36. precorrin-3B C17-methyltransferase (CPC3MT), EC 2.1.1.131
   cobalt-precorrin 3 + S-Adenosyl-L-methionine → S-Adenosyl-L-homocysteine + cobalt-precorrin 4  (cytosol)

37. hydroxymethylpyrimidine kinase (ATP) (HMPK1), EC 2.7.1.49
   ATP + 4-Amino-5-hydroxymethyl-2-methylpyrimidine → ADP + H+ + 4-Amino-2-methyl-5-phosphomethylpyrimidine  (cytosol)
   Genes: Rv0422c

38. phosphomethylpyrimidine kinase (PMPK), EC 2.7.4.7
   ATP + 4-Amino-2-methyl-5-phosphomethylpyrimidine → ADP + 2-Methyl-4-amino-5-hydroxymethylpyrimidine diphosphate  (cytosol)
   Genes: SA0537 or SA1896

39. _3-Dimethylubiquinonol 3-methyltransferase (DMQMT), EC 2.1.1.64
   2-Octaprenyl-3-methyl-5-hydroxy-6-methoxy-1,4-benzoquinol + S-Adenosyl-L-methionine → H+ + S-Adenosyl-L-homocysteine + Ubiquinol-8  (cytosol)
   Genes: b2232

40. dimethylallyltranstransferase (DMATT), EC 2.5.1.1
   Isopentenyl diphosphate + Dimethylallyl diphosphate → Diphosphate + Geranyl diphosphate  (cytosol)
   Genes: SA1352

41. geranyltranstransferase (GRTT), EC 2.5.1.10
   Geranyl diphosphate + Isopentenyl diphosphate → Diphosphate + Farnesyl diphosphate  (cytosol)
   Genes: SA1352

42. FMN reductase (FMNRx), EC 1.5.1.-, 1.5.1.36, 1.5.1.39
   H+ + NADH + FMN → NAD+ + Reduced FMN  (cytosol)
   Genes: SA0817

43. hydroxyethylthiazole kinase (HETZK), EC 2.7.1.50
   4-Methyl-5-(2-hydroxyethyl)-thiazole + ATP → 4-Methyl-5-(2-phosphoethyl)-thiazole + H+ + ADP  (cytosol)
   Genes: SA1895

44. adenosylcobyric acid synthase (glutamine-hydrolysing) (ADCYRS), EC 6.3.5.10
   4 H2O + 4 ATP + 4 L-Glutamine + Adenosyl cobyrinate diamide → 4 L-Glutamate + 4 Phosphate + adenosyl-cobyric acid + 4 H+ + 4 ADP  (cytosol)
   Genes: SA1707

45. Glutamyl-tRNA synthetase (GLUTRS), EC 6.1.1.17
   L-Glutamate + tRNA (Glu) + ATP → Diphosphate + L-Glutamyl-tRNA(Glu) + AMP  (cytosol)
   Genes: SA0486

46. glutamyl-tRNA reductase (GLUTRR), EC 1.2.1.70
   L-Glutamyl-tRNA(Glu) + H+ + NADPH → tRNA (Glu) + NADP+ + L-Glutamate 1-semialdehyde  (cytosol)
   Genes: SA1496

47. nicotinamidase (NNAM), EC 3.5.1.19
   H2O + Nicotinamide → Ammonium + Nicotinate  (cytosol)
   Genes: SA1734

48. FAD reductase (FADRx), EC 1.5.1.36, 1.5.1.37, 1.5.1.45
   H+ + FAD + NADH → NAD+ + FADH2  (cytosol)
   Genes: b3844

49. Fe(III) reduction (FE3Ri)
   2 Fe3+ + FADH2 → 2 Fe2+ + 2 H+ + FAD  (cytosol)
   Genes: b3844

50. _4-Hydroxy-L-threonine synthase (4HTHRS), EC 4.2.3, 4.2.3.1
   H2O + O-Phospho-4-hydroxy-L-threonine → 4-Hydroxy-L-threonine + Phosphate  (cytosol)
   Genes: Rv1295